Biosynthesis of secondary metabolites - Neobacillus novalis (part 2 of 3)
KEGG pathway nnv01110
Organism: Neobacillus novalis (Prokaryotes > Bacteria > Bacilli > Neobacillus)
The steps and any description are KEGG's general ones. This genome's genes are matched to them by orthology.

[Heme biosynthesis, plants and bacteria, glutamate => heme (module M00121, partly present)]
(8) Coproporphyrinogen III <=> Protoporphyrinogen IX. Coproporphyrinogen III + 2 S-Adenosyl-L-methionine <=> Protoporphyrinogen IX + 2 CO2 + 2 L-Methionine + 2 5'-Deoxyadenosine (R06895, EC 1.3.98.3). Catalysed by oxygen-independent coproporphyrinogen III oxidase: QNH39_07465, hemW (QNH39_19280).
(9) Protoporphyrinogen IX <=> Protoporphyrin. Protoporphyrinogen IX + 3 Oxygen <=> Protoporphyrin + 3 Hydrogen peroxide (R03222, EC 1.3.3.4). Catalysed by protoporphyrinogen/coproporphyrinogen III oxidase: hemY (QNH39_07590). Alternatively: Protoporphyrinogen IX + 3 Quinone <=> Protoporphyrin + 3 Hydroquinone (R09489, EC 1.3.5.3). Catalysed by menaquinone-dependent protoporphyrinogen oxidase: QNH39_11585.
(10) Protoporphyrin <=> Heme. Protoporphyrin + Fe2+ <=> Heme + 2 H+ (R00310, EC 4.98.1.1). Catalysed by protoporphyrin/coproporphyrin ferrochelatase: hemH (QNH39_07585).

[Lysine biosynthesis, DAP aminotransferase pathway, aspartate => lysine (module M00527, partly present)]
(1) L-Aspartate <=> 4-Phospho-L-aspartate. Reaction R00480 (dapG, QNH39_16300, QNH39_20055), as in step 1 of module M00018.
(2) 4-Phospho-L-aspartate <=> L-Aspartate 4-semialdehyde. Reaction R02291 (asd), as in step 2 of module M00018.
(3) L-Aspartate 4-semialdehyde <=> (2S,4S)-4-Hydroxy-2,3,4,5-tetrahydrodipicolinate. L-Aspartate 4-semialdehyde + Pyruvate <=> (2S,4S)-4-Hydroxy-2,3,4,5-tetrahydrodipicolinate + H2O (R10147, EC 4.3.3.7). Catalysed by 4-hydroxy-tetrahydrodipicolinate synthase: QNH39_02860, dapA (QNH39_09800), dapA (QNH39_21160), dapA (QNH39_25170).
(4) (2S,4S)-4-Hydroxy-2,3,4,5-tetrahydrodipicolinate <=> 2,3,4,5-Tetrahydrodipicolinate. 2,3,4,5-Tetrahydrodipicolinate + NAD+ + H2O <=> (2S,4S)-4-Hydroxy-2,3,4,5-tetrahydrodipicolinate + NADH + H+ (R04198, EC 1.17.1.8). Catalysed by 4-hydroxy-tetrahydrodipicolinate reductase: dapB (QNH39_17415). Alternatively: 2,3,4,5-Tetrahydrodipicolinate + NADP+ + H2O <=> (2S,4S)-4-Hydroxy-2,3,4,5-tetrahydrodipicolinate + NADPH + H+ (R04199, EC 1.17.1.8). Catalysed by 4-hydroxy-tetrahydrodipicolinate reductase: dapB.
(5) 2,3,4,5-Tetrahydrodipicolinate <=> LL-2,6-Diaminoheptanedioate. Reaction R07613. No gene is listed for this step.
(6) LL-2,6-Diaminoheptanedioate <=> meso-2,6-Diaminoheptanedioate (R02735, EC 5.1.1.7). Catalysed by diaminopimelate epimerase: dapF (QNH39_16645).
(7) meso-2,6-Diaminoheptanedioate <=> L-Lysine. meso-2,6-Diaminoheptanedioate <=> L-Lysine + CO2 (R00451, EC 4.1.1.20). Catalysed by diaminopimelate decarboxylase: lysA (QNH39_17800).

[Ornithine-ammonia cycle (module M00978, partly present)]
(1) Ammonia <=> L-Glutamine. ATP + L-Glutamate + Ammonia <=> ADP + Orthophosphate + L-Glutamine (R00253, EC 6.3.1.2). Catalysed by glutamine synthetase: glnA (QNH39_10200).
(2) L-Glutamine <=> Carbamoyl phosphate. 2 ATP + L-Glutamine + HCO3- + H2O <=> 2 ADP + Orthophosphate + L-Glutamate + Carbamoyl phosphate (R00575, EC 6.3.5.5). Catalysed by carbamoyl-phosphate synthase large subunit: carB (QNH39_06715), carB (QNH39_09345); carbamoyl-phosphate synthase small subunit: QNH39_06710, QNH39_09340.
(3) Carbamoyl phosphate <=> L-Citrulline. Carbamoyl phosphate + L-Ornithine <=> Orthophosphate + L-Citrulline (R01398, EC 2.1.3.3). Catalysed by ornithine carbamoyltransferase: argF (QNH39_06720).
(4) L-Citrulline <=> N-(L-Arginino)succinate. ATP + L-Citrulline + L-Aspartate <=> AMP + Diphosphate + N-(L-Arginino)succinate (R01954, EC 6.3.4.5). Catalysed by argininosuccinate synthase: QNH39_06725.
(5) N-(L-Arginino)succinate <=> L-Arginine. N-(L-Arginino)succinate <=> Fumarate + L-Arginine (R01086, EC 4.3.2.1). Catalysed by argininosuccinate lyase: argH (QNH39_03680), argH (QNH39_06730).
(6) L-Arginine <=> CO2 + Ammonia. Reaction R13308. No gene is listed for this step.

[Phenylalanine biosynthesis, chorismate => phenylpyruvate => phenylalanine (module M00024, partly present)]
(1) Chorismate <=> Prephenate (R01715, EC 5.4.99.5). Catalysed by chorismate mutase: aroH (QNH39_17490); chorismate mutase: QNH39_19720; 3-deoxy-7-phosphoheptulonate synthase / chorismate mutase: QNH39_20535.
(2) Prephenate <=> Phenylpyruvate. Prephenate <=> Phenylpyruvate + H2O + CO2 (R01373, EC 4.2.1.51). Catalysed by prephenate dehydratase: pheA (QNH39_19715).
(3) Phenylpyruvate <=> L-Phenylalanine. L-Phenylalanine + 2-Oxoglutarate <=> Phenylpyruvate + L-Glutamate (R00694, EC 2.6.1.1, 2.6.1.9). Catalysed by aspartate aminotransferase: QNH39_17350; histidinol-phosphate aminotransferase: hisC.

[Trehalose biosynthesis, D-glucose-1P => trehalose (module M00565, partly present)]
(1) D-Glucose 1-phosphate <=> ADP-glucose. ATP + D-Glucose 1-phosphate <=> Diphosphate + ADP-glucose (R00948, EC 2.7.7.27). Catalysed by glucose-1-phosphate adenylyltransferase: QNH39_15670, QNH39_21000, QNH39_21005.
(2) ADP-glucose <=> Amylose. ADP-glucose + Amylose <=> ADP + Amylose (R02421, EC 2.4.1.21). Catalysed by starch synthase: glgA (QNH39_20995).
(3) Amylose <=> Starch (R02110, EC 2.4.1.18). Catalysed by 1,4-alpha-glucan branching enzyme: glgB (QNH39_21010).
(4) Starch <=> Maltodextrin. Reaction R11261. No gene is listed for this step.
(5) Maltodextrin <=> 1-alpha-D-[(1->4)-alpha-D-Glucosyl](n-1)-alpha-D-glucopyranoside. Reaction R01824. No gene is listed for this step.
(6) 1-alpha-D-[(1->4)-alpha-D-Glucosyl](n-1)-alpha-D-glucopyranoside <=> alpha,alpha-Trehalose. Reaction R11256. No gene is listed for this step.

[Further reactions]
  3-Oxo-OPC8-CoA <=> OPC6-CoA. OPC6-CoA + Acetyl-CoA <=> CoA + 3-Oxo-OPC8-CoA (R07891, EC 2.3.1.16). Catalysed by acetyl-CoA acyltransferase: QNH39_05845, QNH39_22210.
  3-Oxo-OPC6-CoA <=> OPC4-CoA. OPC4-CoA + Acetyl-CoA <=> CoA + 3-Oxo-OPC6-CoA (R07895, EC 2.3.1.16). Catalysed by acetyl-CoA acyltransferase: QNH39_05845, QNH39_22210.
  3-Oxo-OPC4-CoA <=> (+)-7-Isojasmonic acid CoA. (+)-7-Isojasmonic acid CoA + Acetyl-CoA <=> CoA + 3-Oxo-OPC4-CoA (R07899, EC 2.3.1.16). Catalysed by acetyl-CoA acyltransferase: QNH39_05845, QNH39_22210.
  Acetyl-CoA <=> Acetoacetyl-CoA. 2 Acetyl-CoA <=> CoA + Acetoacetyl-CoA (R00238, EC 2.3.1.16, 2.3.1.9). Catalysed by acetyl-CoA C-acetyltransferase: QNH39_03310, QNH39_17915, QNH39_27165; acetyl-CoA acyltransferase: QNH39_05845, QNH39_22210.
  Glycolate + Oxygen <=> Glyoxylate + Hydrogen peroxide (R00475, EC 1.1.3.15). Catalysed by glycolate dehydrogenase FAD-linked subunit: glcD (QNH39_23670); glycolate dehydrogenase iron-sulfur subunit: QNH39_23675.
  Hydrogen peroxide <=> Oxygen. 2 Hydrogen peroxide <=> Oxygen + 2 H2O (R00009, EC 1.11.1.6). Catalysed by catalase: QNH39_03960, katA (QNH39_11175).
  Glycine <=> L-Serine. 5,10-Methylenetetrahydrofolate + Glycine + H2O <=> Tetrahydrofolate + L-Serine (R00945, EC 2.1.2.1). Catalysed by glycine hydroxymethyltransferase: glyA (QNH39_27010).
  Hydroxypyruvate <=> D-Glycerate. D-Glycerate + NAD+ <=> Hydroxypyruvate + NADH + H+ (R01388, EC 1.1.1.26, 1.1.1.81). Catalysed by glyoxylate reductase: QNH39_22030; glyoxylate/hydroxypyruvate/2-ketogluconate reductase: QNH39_02885, QNH39_14075.
  Hydroxypyruvate <=> D-Glycerate. D-Glycerate + NADP+ <=> Hydroxypyruvate + NADPH + H+ (R01392, EC 1.1.1.79, 1.1.1.81). Catalysed by glyoxylate/hydroxypyruvate/2-ketogluconate reductase: QNH39_02885, QNH39_14075.
  Glycine <=> Ammonia. Glycine + Tetrahydrofolate + NAD+ <=> 5,10-Methylenetetrahydrofolate + Ammonia + CO2 + NADH + H+ (R01221, EC 1.4.1.27). Catalysed by glycine cleavage system P protein (glycine dehydrogenase) subunit 1: gcvPA (QNH39_18505); glycine cleavage system P protein (glycine dehydrogenase) subunit 2: gcvPB (QNH39_18500); dihydrolipoyl dehydrogenase: lpdA (QNH39_08880), lpdA (QNH39_18125); glycine cleavage system T protein (aminomethyltransferase): gcvT (QNH39_18510); glycine cleavage system H protein: gcvH (QNH39_22195).
  2-Methoxy-6-all-trans-polyprenyl-1,4-benzoquinol <=> 5-Methoxy-2-methyl-3-(all-trans-polyprenyl)benzene-1,4-diol. S-Adenosyl-L-methionine + 2-Methoxy-6-all-trans-polyprenyl-1,4-benzoquinol <=> S-Adenosyl-L-homocysteine + 5-Methoxy-2-methyl-3-(all-trans-polyprenyl)benzene-1,4-diol (R09737, EC 2.1.1.201). Catalysed by demethylmenaquinone methyltransferase / 2-methoxy-6-polyprenyl-1,4-benzoquinol methylase: QNH39_17515.
  D-Fructose 6-phosphate <=> D-Mannose 6-phosphate. D-Mannose 6-phosphate <=> D-Fructose 6-phosphate (R00772, EC 5.3.1.8). Catalysed by mannose-6-phosphate isomerase: manA (QNH39_24380).
  Anthraniloyl-CoA <=> 2-Methylquinolin-4-ol. Anthraniloyl-CoA + 2 Malonyl-CoA <=> 2-Methylquinolin-4-ol + 3 CO2 + 3 CoA (R12049, EC 2.3.1.-). Catalysed by acyl carrier protein: acpP (QNH39_09500).
  Indoleglycerol phosphate <=> Indole. Indoleglycerol phosphate <=> Indole + D-Glyceraldehyde 3-phosphate (R02340, EC 4.2.1.20). Catalysed by tryptophan synthase alpha chain: trpA; tryptophan synthase beta chain: trpB.
  L-Methionine <=> S-Adenosyl-L-methionine. Orthophosphate + Diphosphate + S-Adenosyl-L-methionine <=> ATP + L-Methionine + H2O (R00177, EC 2.5.1.6). Catalysed by S-adenosylmethionine synthetase: metK (QNH39_20790).
  Fe-coproporphyrin III <=> Heme. Fe-coproporphyrin III + 2 S-Adenosyl-L-methionine <=> Heme + 2 CO2 + 2 5'-Deoxyadenosine + 2 L-Methionine (R12002, EC 1.3.98.6). Catalysed by AdoMet-dependent heme synthase: QNH39_07845, QNH39_11035.
  Fe-coproporphyrin III <=> Heme. Fe-coproporphyrin III + 2 Hydrogen peroxide <=> Heme + 2 CO2 + 4 H2O (R11522, EC 1.3.98.5). Catalysed by hydrogen peroxide-dependent heme synthase: QNH39_27260.
  L-Arogenate <=> L-Phenylalanine. L-Arogenate <=> L-Phenylalanine + H2O + CO2 (R00691, EC 4.2.1.51). Catalysed by prephenate dehydratase: pheA.
  trans,trans-Farnesyl diphosphate <=> di-trans,poly-cis-Undecaprenyl diphosphate. trans,trans-Farnesyl diphosphate + 8 Isopentenyl diphosphate <=> di-trans,poly-cis-Undecaprenyl diphosphate + 8 Diphosphate (R06447, EC 2.5.1.31). Catalysed by undecaprenyl diphosphate synthase: QNH39_09685.
  trans,trans-Farnesyl diphosphate <=> all-trans-Heptaprenyl diphosphate. trans,trans-Farnesyl diphosphate + 4 Isopentenyl diphosphate <=> all-trans-Heptaprenyl diphosphate + 4 Diphosphate (R09247, EC 2.5.1.30). Catalysed by heptaprenyl diphosphate synthase component 1: QNH39_17520; heptaprenyl diphosphate synthase component 2: hepT (QNH39_17510).
  Acyl-carrier protein + Malonyl-CoA <=> Malonyl-[acyl-carrier protein]. Malonyl-CoA + Acyl-carrier protein <=> CoA + Malonyl-[acyl-carrier protein] (R01626, EC 2.3.1.39). Catalysed by [acyl-carrier-protein] S-malonyltransferase: fabD (QNH39_09490).
  Acetyl-CoA <=> Malonyl-CoA. ATP + Acetyl-CoA + HCO3- <=> ADP + Orthophosphate + Malonyl-CoA (R00742, EC 6.4.1.2). Catalysed by acetyl-CoA carboxylase, biotin carboxylase subunit: QNH39_09130, accC (QNH39_18225); acetyl-CoA carboxylase carboxyl transferase subunit alpha: accA (QNH39_20300); acetyl-CoA carboxylase carboxyl transferase subunit beta: accD (QNH39_20305); acetyl-CoA carboxylase biotin carboxyl carrier protein: QNH39_09135, accB (QNH39_18230).
  Acetaldehyde <=> Acetate. Acetaldehyde + NAD+ + H2O <=> Acetate + NADH + H+ (R00710, EC 1.2.1.3). Catalysed by aldehyde dehydrogenase (NAD+): QNH39_13695.
  Acetate <=> Acetyl-CoA. ATP + Acetate + CoA <=> AMP + Diphosphate + Acetyl-CoA (R00235, EC 6.2.1.1). Catalysed by acetyl-CoA synthetase: QNH39_20450, acsA (QNH39_20510).
  Propanoyl-CoA + Acetyl-CoA <=> 2-Methylacetoacetyl-CoA. Propanoyl-CoA + Acetyl-CoA <=> CoA + 2-Methylacetoacetyl-CoA (R00927, EC 2.3.1.16). Catalysed by acetyl-CoA acyltransferase: QNH39_05845, QNH39_22210.
  cis-beta-D-Glucosyl-2-hydroxycinnamate <=> cis-2-Hydroxycinnamate. cis-beta-D-Glucosyl-2-hydroxycinnamate + H2O <=> cis-2-Hydroxycinnamate + D-Glucose (R04998, EC 3.2.1.21). Catalysed by beta-glucosidase: QNH39_04085, QNH39_26170.
  Malonyl-CoA <=> Dodecanoyl-[acyl-carrier protein]. Malonyl-CoA + Acetyl-CoA <=> Dodecanoyl-[acyl-carrier protein] (R11671). Catalysed by 3-oxoacyl-[acyl-carrier protein] reductase: fabG (QNH39_09495), QNH39_09860, fabG (QNH39_11280), QNH39_11960, QNH39_14150, fabG (QNH39_14610), QNH39_16690, fabG (QNH39_21275), QNH39_24765; enoyl-[acyl-carrier protein] reductase I: fabI (QNH39_08100); [acyl-carrier-protein] S-malonyltransferase: fabD.
  L-Aspartate <=> Oxaloacetate. L-Aspartate + 2-Oxoglutarate <=> Oxaloacetate + L-Glutamate (R00355, EC 2.6.1.1). Catalysed by aspartate aminotransferase: QNH39_17350.
  Oxaloacetate <=> Phosphoenolpyruvate. ATP + Oxaloacetate <=> ADP + Phosphoenolpyruvate + CO2 (R00341, EC 4.1.1.49). Catalysed by phosphoenolpyruvate carboxykinase (ATP): pckA (QNH39_20795).
  Glycerone phosphate <=> sn-Glycerol 1-phosphate. sn-Glycerol 1-phosphate + NAD+ <=> Glycerone phosphate + NADH + H+ (R05679, EC 1.1.1.261). Catalysed by glycerol-1-phosphate dehydrogenase [NAD(P)+]: QNH39_05100.
  sn-Glycerol 1-phosphate <=> Heptaprenylglyceryl phosphate. sn-Glycerol 1-phosphate + all-trans-Heptaprenyl diphosphate <=> Heptaprenylglyceryl phosphate + Diphosphate (R12699, EC 2.5.1.-). Catalysed by heptaprenylglyceryl phosphate synthase: QNH39_02400.
  Heptaprenylglycerol <=> Diacetylheptaprenylglycerol. Heptaprenylglycerol + 2 Acetyl-CoA <=> Diacetylheptaprenylglycerol + 2 CoA (R12701, EC 2.3.1.-). Catalysed by heptaprenylglycerol acetyltransferase: QNH39_22560.
  Glycerone phosphate <=> sn-Glycerol 1-phosphate. sn-Glycerol 1-phosphate + NADP+ <=> Glycerone phosphate + NADPH + H+ (R05680, EC 1.1.1.261). Catalysed by glycerol-1-phosphate dehydrogenase [NAD(P)+]: QNH39_05100.
  Pyruvate <=> Phosphoenolpyruvate. ATP + Pyruvate <=> ADP + Phosphoenolpyruvate (R00200, EC 2.7.1.40). Catalysed by pyruvate kinase: pyk (QNH39_20290).
  Pyruvate <=> Acetyl-CoA. Pyruvate + CoA + NAD+ <=> Acetyl-CoA + CO2 + NADH + H+ (R00209, EC 1.2.1.104). Catalysed by pyruvate dehydrogenase E1 component subunit alpha: pdhA (QNH39_08865); pyruvate dehydrogenase E1 component subunit beta: QNH39_08870; dihydrolipoyl dehydrogenase: lpdA; pyruvate dehydrogenase E2 component (dihydrolipoyllysine-residue acetyltransferase): QNH39_08875.
  Pyruvate <=> Acetyl-CoA. 2 Reduced ferredoxin + Acetyl-CoA + CO2 + 2 H+ <=> 2 Oxidized ferredoxin + Pyruvate + CoA (R01196, EC 1.2.7.1, 1.2.7.11). Catalysed by pyruvate ferredoxin oxidoreductase alpha subunit: QNH39_08585, QNH39_14220; pyruvate ferredoxin oxidoreductase gamma subunit: QNH39_08580, QNH39_14215; 2-oxoglutarate/2-oxoacid ferredoxin oxidoreductase subunit alpha: QNH39_07170, QNH39_09910; 2-oxoglutarate/2-oxoacid ferredoxin oxidoreductase subunit beta: QNH39_07175, QNH39_09915.
  L-Tyrosine <=> 3-(4-Hydroxyphenyl)pyruvate. L-Tyrosine + 2-Oxoglutarate <=> 3-(4-Hydroxyphenyl)pyruvate + L-Glutamate (R00734, EC 2.6.1.1, 2.6.1.9). Catalysed by aspartate aminotransferase: QNH39_17350; histidinol-phosphate aminotransferase: hisC.
  Dimethylallyl diphosphate <=> tRNA containing 6-isopentenyladenosine. Dimethylallyl diphosphate + tRNA adenine <=> Diphosphate + tRNA containing 6-isopentenyladenosine (R01122, EC 2.5.1.75). Catalysed by tRNA dimethylallyltransferase: miaA (QNH39_10165).
  Dimethylallyl diphosphate <=> 1-Hydroxy-2-methyl-2-butenyl 4-diphosphate. Dimethylallyl diphosphate + 2 Oxidized ferredoxin + H2O <=> 1-Hydroxy-2-methyl-2-butenyl 4-diphosphate + 2 Reduced ferredoxin + 2 H+ (R08210, EC 1.17.7.4). Catalysed by 4-hydroxy-3-methylbut-2-en-1-yl diphosphate reductase: QNH39_19110.
  Menaquinone <=> Menaquinol. Menaquinone + H+ + NADH <=> Menaquinol + NAD+ (R02964, EC 1.6.5.2). Catalysed by NAD(P)H dehydrogenase (quinone): QNH39_04320, QNH39_18420; NAD(P)H dehydrogenase (quinone): wrbA (QNH39_01240), wrbA (QNH39_13855); NAD(P)H dehydrogenase (quinone): QNH39_02645.
  Phylloquinol <=> Phylloquinone. Phylloquinone + NADH + H+ <=> Phylloquinol + NAD+ (R03816, EC 1.6.5.2). Catalysed by NAD(P)H dehydrogenase (quinone): QNH39_04320, QNH39_18420; NAD(P)H dehydrogenase (quinone): wrbA; NAD(P)H dehydrogenase (quinone): QNH39_02645.
  L-Valine <=> 3-Methyl-2-oxobutanoic acid. L-Valine + H2O + NAD+ <=> 3-Methyl-2-oxobutanoic acid + Ammonia + NADH + H+ (R01434, EC 1.4.1.9). Catalysed by leucine dehydrogenase: bcd (QNH39_18135).
  L-Isoleucine <=> (S)-3-Methyl-2-oxopentanoic acid. L-Isoleucine + NAD+ + H2O <=> (S)-3-Methyl-2-oxopentanoic acid + Ammonia + NADH + H+ (R02196, EC 1.4.1.9). Catalysed by leucine dehydrogenase: bcd.
  2-Oxoglutarate <=> Succinyl-CoA. 2 Reduced ferredoxin + Succinyl-CoA + CO2 + 2 H+ <=> 2 Oxidized ferredoxin + 2-Oxoglutarate + CoA (R01197, EC 1.2.7.11, 1.2.7.3). Catalysed by 2-oxoglutarate/2-oxoacid ferredoxin oxidoreductase subunit alpha: QNH39_07170, QNH39_09910; 2-oxoglutarate/2-oxoacid ferredoxin oxidoreductase subunit beta: QNH39_07175, QNH39_09915; 2-oxoglutarate ferredoxin oxidoreductase subunit delta: QNH39_07165; 2-oxoglutarate ferredoxin oxidoreductase subunit gamma: QNH39_07180.
  2-Oxoglutarate <=> Succinyl-CoA. 2-Oxoglutarate + CoA + NAD+ <=> Succinyl-CoA + CO2 + NADH + H+ (R08549, EC 1.2.1.105). Catalysed by 2-oxoglutarate dehydrogenase E1 component: QNH39_16545; dihydrolipoyl dehydrogenase: lpdA; 2-oxoglutarate dehydrogenase E2 component (dihydrolipoamide succinyltransferase): odhB (QNH39_16540).
  L-Glutamate <=> 2-Oxoglutarate. 2 L-Glutamate + NADP+ <=> L-Glutamine + 2-Oxoglutarate + NADPH + H+ (R00114, EC 1.4.1.13). Catalysed by glutamate synthase (NADPH) large chain: QNH39_06825.
  L-Glutamate <=> L-Glutamyl 5-phosphate. ATP + L-Glutamate <=> ADP + L-Glutamyl 5-phosphate (R00239, EC 2.7.2.11). Catalysed by glutamate 5-kinase: proB (QNH39_13850).
  L-Glutamate <=> N-Acetyl-L-glutamate. Acetyl-CoA + L-Glutamate <=> CoA + N-Acetyl-L-glutamate (R00259, EC 2.3.1.1). Catalysed by glutamate N-acetyltransferase / amino-acid N-acetyltransferase: argJ (QNH39_06695).
  N-Acetyl-L-glutamate <=> N-Acetyl-L-glutamate 5-phosphate. ATP + N-Acetyl-L-glutamate <=> ADP + N-Acetyl-L-glutamate 5-phosphate (R02649, EC 2.7.2.8). Catalysed by acetylglutamate kinase: argB (QNH39_06700).
  Uroporphyrinogen I <=> Coproporphyrinogen I. Uroporphyrinogen I <=> Coproporphyrinogen I + 4 CO2 (R04972, EC 4.1.1.37). Catalysed by uroporphyrinogen decarboxylase: hemE.
  Coproporphyrinogen III <=> Coproporphyrin III. Coproporphyrinogen III + 3 Oxygen <=> Coproporphyrin III + 3 Hydrogen peroxide (R04178, EC 1.3.3.15). Catalysed by protoporphyrinogen/coproporphyrinogen III oxidase: hemY.
  Heme <=> Heme O. Heme + H2O + trans,trans-Farnesyl diphosphate <=> Heme O + Diphosphate (R07411, EC 2.5.1.141). Catalysed by heme o synthase: cyoE (QNH39_08990), cyoE (QNH39_15685).
  Heme O <=> Heme A. Heme O + H2O + 2 Acceptor <=> Heme A + 2 Reduced acceptor (R07412, EC 1.17.99.9). Catalysed by heme a synthase: QNH39_08985.
  3-Phospho-D-glycerate <=> 3-Phospho-D-glyceroyl phosphate. ATP + 3-Phospho-D-glycerate <=> ADP + 3-Phospho-D-glyceroyl phosphate (R01512, EC 2.7.2.3). Catalysed by phosphoglycerate kinase: QNH39_22445.
  3-Phospho-D-glycerate <=> 3-Phosphonooxypyruvate. 3-Phospho-D-glycerate + NAD+ <=> 3-Phosphonooxypyruvate + NADH + H+ (R01513, EC 1.1.1.95). Catalysed by D-3-phosphoglycerate dehydrogenase / 2-oxoglutarate reductase: QNH39_15800, serA (QNH39_21360).
  L-Serine <=> Pyruvate. L-Serine <=> Pyruvate + Ammonia (R00220, EC 4.3.1.17, 4.3.1.19). Catalysed by L-serine dehydratase: sdaAB (QNH39_09610), sdaAA (QNH39_09615); threonine dehydratase: ilvA (QNH39_13130).
  L-Serine <=> O-Phospho-L-serine. O-Phospho-L-serine + H2O <=> L-Serine + Orthophosphate (R00582, EC 3.1.3.3). Catalysed by phosphoserine phosphatase: QNH39_15635.
  L-Cystathionine <=> L-Cysteine. L-Cystathionine + H2O <=> L-Cysteine + Ammonia + 2-Oxobutanoate (R01001, EC 4.4.1.1). Catalysed by cystathionine gamma-lyase / homocysteine desulfhydrase: QNH39_19435.
  L-Cystathionine <=> L-Homocysteine. L-Cystathionine + H2O <=> L-Homocysteine + Ammonia + Pyruvate (R01286, EC 4.4.1.13). Catalysed by cysteine-S-conjugate beta-lyase: metC (QNH39_21760); cysteine-S-conjugate beta-lyase: QNH39_14085, QNH39_25820.
  L-Homocysteine <=> L-Methionine. 5-Methyltetrahydrofolate + L-Homocysteine <=> Tetrahydrofolate + L-Methionine (R00946, EC 2.1.1.13). Catalysed by 5-methyltetrahydrofolate--homocysteine methyltransferase: metH (QNH39_21770); methionine synthase / methylenetetrahydrofolate reductase (NADH): QNH39_21765.
  2-(2'-Methylthio)ethylmalic acid <=> 3-(2'-Methylthio)ethylmalic acid (R08620, EC 4.2.1.170). Catalysed by 3-isopropylmalate/(R)-2-methylmalate dehydratase large subunit: leuC.
  2-Oxo-5-methylthiopentanoic acid <=> Homomethionine. 2-Oxo-5-methylthiopentanoic acid + L-Amino acid <=> Homomethionine + 2-Oxo acid (R08622, EC 2.6.1.-). Catalysed by branched-chain amino acid aminotransferase: QNH39_03610, ilvE.
  L-Homocysteine <=> L-Methionine. 5-Methyltetrahydropteroyltri-L-glutamate + L-Homocysteine <=> Tetrahydropteroyltri-L-glutamate + L-Methionine (R04405, EC 2.1.1.14). Catalysed by 5-methyltetrahydropteroyltriglutamate--homocysteine methyltransferase: QNH39_21245.
  D-Glycerate <=> 2-Phospho-D-glycerate. D-Glycerate + ATP <=> 2-Phospho-D-glycerate + ADP (R08572, EC 2.7.1.165). Catalysed by glycerate 2-kinase: QNH39_02855, QNH39_26275.
  2-Phospho-D-glycerate <=> Phosphoenolpyruvate. 2-Phospho-D-glycerate <=> Phosphoenolpyruvate + H2O (R00658, EC 4.2.1.11). Catalysed by enolase 1/2/3: eno (QNH39_22430).
  2-Phospho-D-glycerate <=> 3-Phospho-D-glycerate (R01518, EC 5.4.2.11, 5.4.2.12). Catalysed by 2,3-bisphosphoglycerate-dependent phosphoglycerate mutase: QNH39_05740, QNH39_12930; 2,3-bisphosphoglycerate-independent phosphoglycerate mutase: gpmI (QNH39_22435).
  Ammonia <=> Carbamoyl phosphate. ATP + Ammonia + HCO3- <=> ADP + Carbamoyl phosphate + H2O (R00150, EC 2.7.2.2). Catalysed by carbamate kinase: arcC (QNH39_21400).
  Ammonia <=> L-Glutamine. L-Glutamine + H2O <=> L-Glutamate + Ammonia (R00256, EC 3.5.1.2, 6.3.5.5). Catalysed by carbamoyl-phosphate synthase large subunit: carB; carbamoyl-phosphate synthase small subunit: QNH39_06710, QNH39_09340; phosphoribosylformylglycinamidine synthase subunit PurQ / glutaminase: purQ (QNH39_02320).
  L-Proline <=> (S)-1-Pyrroline-5-carboxylate. L-Proline + NAD+ <=> (S)-1-Pyrroline-5-carboxylate + NADH + H+ (R01248, EC 1.5.1.2). Catalysed by pyrroline-5-carboxylate reductase: proC (QNH39_07210), proC (QNH39_17970).
  L-Proline <=> (S)-1-Pyrroline-5-carboxylate. L-Proline + NADP+ <=> (S)-1-Pyrroline-5-carboxylate + NADPH + H+ (R01251, EC 1.5.1.2). Catalysed by pyrroline-5-carboxylate reductase: proC.
  L-Proline <=> (S)-1-Pyrroline-5-carboxylate. L-Proline + Quinone <=> (S)-1-Pyrroline-5-carboxylate + Hydroquinone (R01253, EC 1.5.5.2). Catalysed by proline dehydrogenase: QNH39_14010.
  ATP + Glycerol <=> ADP + sn-Glycerol 3-phosphate (R00847, EC 2.7.1.30). Catalysed by glycerol kinase: glpK (QNH39_03495).
  Links 1-Acylglycerol and Glycerol. 1-Acylglycerol + H2O <=> Glycerol + Fatty acid (R01351, EC 3.1.1.23). Catalysed by acylglycerol lipase: QNH39_03880.
  Links D-Glyceraldehyde and D-Glycerate. D-Glyceraldehyde + NAD+ + H2O <=> D-Glycerate + NADH + H+ (R01752, EC 1.2.1.3). Catalysed by aldehyde dehydrogenase (NAD+): QNH39_13695.
  CDP-diacylglycerol <=> Phosphatidylserine. CDP-diacylglycerol + L-Serine <=> CMP + Phosphatidylserine (R01800, EC 2.7.8.8). Catalysed by CDP-diacylglycerol---serine O-phosphatidyltransferase: pssA (QNH39_11135), pssA (QNH39_12905), pssA (QNH39_19390).
  Phosphatidylserine <=> Phosphatidylethanolamine. Phosphatidylserine <=> Phosphatidylethanolamine + CO2 (R02055, EC 4.1.1.65). Catalysed by phosphatidylserine decarboxylase: QNH39_19385.
  Phosphatidate <=> CDP-diacylglycerol. CTP + Phosphatidate <=> Diphosphate + CDP-diacylglycerol (R01799, EC 2.7.7.41). Catalysed by phosphatidate cytidylyltransferase: QNH39_09690.
  Phosphatidate <=> 1-Acyl-sn-glycerol 3-phosphate. Phosphatidate + CoA <=> 1-Acyl-sn-glycerol 3-phosphate + Acyl-CoA (R02241, EC 2.3.1.51). Catalysed by 1-acyl-sn-glycerol-3-phosphate acyltransferase: QNH39_17585.
  1,2-Diacyl-sn-glycerol <=> Phosphatidate. ATP + 1,2-Diacyl-sn-glycerol <=> ADP + Phosphatidate (R02240, EC 2.7.1.107). Catalysed by diacylglycerol kinase (ATP): QNH39_02600.
  ADP <=> ATP. ATP + NDP <=> ADP + Nucleoside triphosphate (R00331, EC 2.7.4.6). Catalysed by nucleoside-diphosphate kinase: ndk (QNH39_17505).
  L-Ornithine <=> L-Glutamate 5-semialdehyde. L-Ornithine + 2-Oxoglutarate <=> L-Glutamate 5-semialdehyde + L-Glutamate (R00667, EC 2.6.1.13). Catalysed by ornithine--oxo-acid transaminase: QNH39_01480, QNH39_21900.
